One subsystem of model_merged_ori (HerbertYao/algal-pcFBA), a genome-scale metabolic model of Chlamydomonas reinhardtii: 3 reactions and 8 genes.

- Ferricytochrome b5 [cytosol] + 4.2735 enzyme_CY_focytb5 [cytosol] <-> Ferrocytochrome b5 [cytosol] + 4.2735 enzyme_CY_focytb5_c_rev. ferrocytochrome b5 recycle, cytosol, encoded by Cre16.g659350 or Cre16.g659300 or Cre13.g574800 or Cre13.g586550 or Cre16.g659250.
- Electron transfer flavoprotein oxidized [mitochondria] + FADH2 [mitochondria] + 4.2735 enzyme_ETF -> Electron transfer flavoprotein reduced [mitochondria] + FAD [mitochondria] + 4.2735 enzyme_ETF_rev. electron transfer flavoprotein, encoded by Cre16.g687950 and Cre12.g554953.
- Electron transfer flavoprotein reduced [mitochondria] + Ubiquinone [mitochondria] + 4.2735 enzyme_ETFQO -> Electron transfer flavoprotein oxidized [mitochondria] + Ubiquinol [mitochondria] + 4.2735 enzyme_ETFQO_rev. Electron transfer flavoprotein-ubiquinone oxidoreductase, encoded by Cre02.g094300.

Genes: Cre16.g659350, Cre16.g659300, Cre13.g574800, Cre13.g586550, Cre16.g659250, Cre16.g687950, Cre12.g554953, Cre02.g094300

Subsystem: Cofactor recycling